GCA_025147325.1 (dienerlab/2026_strain_course): conversion of succinate to propanoate
Organism: an organism or community that the file does not name
4 reactions and 8 genes.

1. (R)-Methylmalonyl-CoA CoA-carbonylmutase, EC 5.4.99.2
   L-methylmalonyl-CoA <=> Succinyl-CoA  (cytosol)
   Genes: CP102262_1_3379 and CP102262_1_3380
   KEGG R00833; MetaNetX MNXR101661

2. Propanoyl-CoA: succinate CoA-transferase, EC 2.8.3.27
   Succinate + Propionyl-CoA <=> Succinyl-CoA + Propionate  (cytosol)
   Genes: CP102262_1_663
   MetaNetX MNXR123152

3. Methylmalonyl-CoA carboxy-lyase, EC 4.1.1.9
   Methylmalonyl-CoA => CO2 + Propionyl-CoA  (cytosol)
   Genes: ((CP102262_1_1468 or CP102262_1_2868) and CP102262_1_2865) or CP102262_1_558 or CP102262_1_775
   KEGG R05373; MetaNetX MNXR109524

4. methylmalonyl-CoA carboxy-lyase, EC 4.1.1.9
   H+ + L-methylmalonyl-CoA => CO2 + Propionyl-CoA  (cytosol)
   Genes: ((CP102262_1_1468 or CP102262_1_2868) and CP102262_1_2865) or CP102262_1_558 or CP102262_1_775